Pathway: Citrate cycle (TCA cycle) - Prochlorococcus marinus MIT 9515
KEGG pathway pmc00020
Organism: Prochlorococcus marinus MIT 9515 (Prokaryotes > Bacteria > Cyanobacteriota > Prochlorococcus)
Genes are placed on KEGG's reference pathway by orthology. The organism may not use every step.
Class: Metabolism > Carbohydrate metabolism

The citrate cycle (TCA cycle, Krebs cycle) is an important aerobic pathway for the final steps of the oxidation of carbohydrates and fatty acids. The cycle starts with acetyl-CoA, the activated form of acetate, derived from glycolysis and pyruvate oxidation for carbohydrates and from beta oxidation of fatty acids. The two-carbon acetyl group in acetyl-CoA is transferred to the four-carbon compound of oxaloacetate to form the six-carbon compound of citrate. In a series of reactions two carbons in citrate are oxidized to CO2 and the reaction pathway supplies NADH for use in the oxidative phosphorylation and other metabolic processes. The pathway also supplies important precursor metabolites including 2-oxoglutarate. At the end of the cycle the remaining four-carbon part is transformed back to oxaloacetate. According to the genome sequence data, many organisms seem to lack genes for the full cycle, but contain genes for specific segments.

[Citrate cycle, first carbon oxidation, oxaloacetate => 2-oxoglutarate (module M00010, complete in this genome)]
1) Oxaloacetate + Acetyl-CoA <=> Citrate. Citrate + CoA <=> Acetyl-CoA + H2O + Oxaloacetate (R00351, EC 2.3.3.1, 2.3.3.5). Catalysed by citrate synthase: gltA (P9515_01901).
2) Citrate <=> Isocitrate. Citrate <=> cis-Aconitate + H2O (R01325, EC 4.2.1.3). Catalysed by aconitate hydratase 2 / 2-methylisocitrate dehydratase: acnB (P9515_18911). Then: Isocitrate <=> cis-Aconitate + H2O (R01900, EC 4.2.1.3). Catalysed by aconitate hydratase 2 / 2-methylisocitrate dehydratase: acnB. Alternatively: Citrate <=> Isocitrate (R01324, EC 4.2.1.3). Catalysed by aconitate hydratase 2 / 2-methylisocitrate dehydratase: acnB.
3) Isocitrate => 2-Oxoglutarate. Isocitrate + NADP+ <=> Oxalosuccinate + NADPH + H+ (R01899, EC 1.1.1.42). Catalysed by isocitrate dehydrogenase: icd (P9515_17831). Then: Oxalosuccinate <=> 2-Oxoglutarate + CO2 (R00268, EC 1.1.1.42). Catalysed by isocitrate dehydrogenase: icd. Alternatively: Isocitrate + NADP+ <=> 2-Oxoglutarate + CO2 + NADPH + H+ (R00267, EC 1.1.1.42). Catalysed by isocitrate dehydrogenase: icd.

[Pyruvate oxidation, pyruvate => acetyl-CoA (module M00307, complete in this genome)]
1) Pyruvate + Thiamin diphosphate => 2-(alpha-Hydroxyethyl)thiamine diphosphate. Pyruvate + Thiamin diphosphate <=> 2-(alpha-Hydroxyethyl)thiamine diphosphate + CO2 (R00014, EC 1.2.4.1). Catalysed by pyruvate dehydrogenase E1 component subunit alpha: acoA (P9515_14491); pyruvate dehydrogenase E1 component subunit beta: pdhB (P9515_10131).
2) 2-(alpha-Hydroxyethyl)thiamine diphosphate + Enzyme N6-(lipoyl)lysine <=> [Dihydrolipoyllysine-residue acetyltransferase] S-acetyldihydrolipoyllysine + Thiamin diphosphate (R03270, EC 1.2.4.1). Catalysed by pyruvate dehydrogenase E1 component subunit alpha: acoA; pyruvate dehydrogenase E1 component subunit beta: pdhB.
3) [Dihydrolipoyllysine-residue acetyltransferase] S-acetyldihydrolipoyllysine <=> Acetyl-CoA + Enzyme N6-(dihydrolipoyl)lysine. Acetyl-CoA + Enzyme N6-(dihydrolipoyl)lysine <=> CoA + [Dihydrolipoyllysine-residue acetyltransferase] S-acetyldihydrolipoyllysine (R02569, EC 2.3.1.12). Catalysed by pyruvate dehydrogenase E2 component (dihydrolipoyllysine-residue acetyltransferase): pdhC (P9515_04661).
  Alternative to steps 1-3: Pyruvate => Acetyl-CoA. Pyruvate + CoA + NAD+ <=> Acetyl-CoA + CO2 + NADH + H+ (R00209, EC 1.2.1.104). Catalysed by pyruvate dehydrogenase E1 component subunit alpha: acoA; pyruvate dehydrogenase E1 component subunit beta: pdhB; dihydrolipoyl dehydrogenase: lpd (P9515_14591); pyruvate dehydrogenase E2 component (dihydrolipoyllysine-residue acetyltransferase): pdhC.
4) Enzyme N6-(dihydrolipoyl)lysine <=> Enzyme N6-(lipoyl)lysine. Enzyme N6-(dihydrolipoyl)lysine + NAD+ <=> Enzyme N6-(lipoyl)lysine + NADH + H+ (R07618, EC 1.8.1.4). Catalysed by dihydrolipoyl dehydrogenase: lpd.

[Citrate cycle (TCA cycle, Krebs cycle) (module M00009, partly present)]
1) Acetyl-CoA + Oxaloacetate <=> Citrate. Reaction R00351 (gltA), as in step 1 of module M00010.
2) Citrate <=> Isocitrate. Reaction R01325 (acnB), as in step 2 of module M00010. Then: Reaction R01900 (acnB), as in step 2 of module M00010. Alternatively: Reaction R01324 (acnB), as in step 2 of module M00010.
3) Isocitrate => 2-Oxoglutarate. Reaction R01899 (icd), as in step 3 of module M00010. Then: Reaction R00268 (icd), as in step 3 of module M00010. Alternatively: Reaction R00267 (icd), as in step 3 of module M00010.
4) 2-Oxoglutarate + Enzyme N6-(lipoyl)lysine => [Dihydrolipoyllysine-residue succinyltransferase] S-succinyldihydrolipoyllysine. Reaction R00621 then R03316 or R01700. No gene is listed for this step.
5) [Dihydrolipoyllysine-residue succinyltransferase] S-succinyldihydrolipoyllysine <=> Succinyl-CoA + Enzyme N6-(dihydrolipoyl)lysine. Reaction R02570. No gene is listed for this step.
6) Enzyme N6-(dihydrolipoyl)lysine <=> Enzyme N6-(lipoyl)lysine. Reaction R07618 (lpd), as in step 4 of module M00307.
7) Succinyl-CoA <=> Succinate. Reaction R00405 or R00432 or R00727 or R10343. No gene is listed for this step.
8) Succinate <=> Fumarate. Reaction R02164. No gene is listed for this step.
9) Fumarate <=> (S)-Malate. (S)-Malate <=> Fumarate + H2O (R01082, EC 4.2.1.2). Catalysed by fumarate hydratase, class II: fumC (P9515_16461).
10) (S)-Malate => Oxaloacetate. (S)-Malate + Quinone <=> Oxaloacetate + Hydroquinone (R00361, EC 1.1.5.4). Catalysed by malate dehydrogenase (quinone): mqo (P9515_04801).

[Compounds on the reference map, across all species]
Pyruvate; Acetyl-CoA; 2-Oxoglutarate; Oxaloacetate; Succinate; Thiamin diphosphate; Phosphoenolpyruvate; Succinyl-CoA; Fumarate; (S)-Malate; Citrate; Isocitrate; cis-Aconitate; 2-(alpha-Hydroxyethyl)thiamine diphosphate; Oxalosuccinate; 3-Carboxy-1-hydroxypropyl-ThPP; Enzyme N6-(lipoyl)lysine; Enzyme N6-(dihydrolipoyl)lysine; [Dihydrolipoyllysine-residue succinyltransferase] S-succinyldihydrolipoyllysine; [Dihydrolipoyllysine-residue acetyltransferase] S-acetyldihydrolipoyllysine

[Modules complete in this genome]
  Citrate cycle, first carbon oxidation, oxaloacetate => 2-oxoglutarate (M00010)
  Pyruvate oxidation, pyruvate => acetyl-CoA (M00307)

[Related pathways]
  Glycolysis / Gluconeogenesis; Ascorbate and aldarate metabolism; Fatty acid biosynthesis; Fatty acid degradation; Oxidative phosphorylation; Arginine biosynthesis; Alanine, aspartate and glutamate metabolism; Valine, leucine and isoleucine degradation; Tyrosine metabolism; D-Amino acid metabolism; Glyoxylate and dicarboxylate metabolism
